Nicotinate and nicotinamide metabolism - Gemella sp. ND 6198
KEGG pathway geq00760
Organism: Gemella sp. ND 6198 (Prokaryotes > Bacteria > Bacilli > Gemella)
Genes are placed on KEGG's reference pathway by orthology. The organism may not use every step.
Only part of this genome's gene assignments is listed here.
Class: Metabolism > Metabolism of cofactors and vitamins

Reactions
- Nicotinate D-ribonucleotide <=> Deamino-NAD+. ATP + Nicotinate D-ribonucleotide <=> Diphosphate + Deamino-NAD+ (R03005, EC 2.7.7.18). Catalysed by nicotinate-nucleotide adenylyltransferase: nadD (CG018_00785).
- Deamino-NAD+ => NAD+. ATP + Deamino-NAD+ + Ammonia <=> AMP + Diphosphate + NAD+ (R00189, EC 6.3.1.5). Catalysed by NAD+ synthase: nadE (CG018_03165).
- Nicotinate D-ribonucleoside <=> Nicotinate. Nicotinate D-ribonucleoside + Orthophosphate <=> Nicotinate + alpha-D-Ribose 1-phosphate + H+ (R02295, EC 2.4.2.1). Catalysed by purine-nucleoside phosphorylase: deoD (CG018_00630).
- Nicotinamide D-ribonucleotide <=> NAD+. ATP + Nicotinamide D-ribonucleotide <=> Diphosphate + NAD+ (R00137, EC 2.7.7.18). Catalysed by nicotinate-nucleotide adenylyltransferase: nadD.
- Nicotinamide-beta-riboside <=> Nicotinamide. Nicotinamide-beta-riboside + Orthophosphate <=> Nicotinamide + alpha-D-Ribose 1-phosphate (R02294, EC 2.4.2.1). Catalysed by purine-nucleoside phosphorylase: deoD.
